2-methyladeninyl adenosylcobamide biosynthesis from adenosylcobinamide-GDP in an organism or community that the file does not name
Subsystem of filtered-Reactions.tbl (DriesClose/Validation-PaRMMoSaHN), a genome-scale metabolic model of an organism or community that the file does not name. It holds 4 reactions and 2 genes.

1. Nicotinate-nucleotide:dimethylbenzimidazole phospho-D-ribosyltransferase, EC 2.4.2.21
   Nicotinate ribonucleotide + Dimethylbenzimidazole <=> H+ + Niacin + alpha-Ribazole 5'-phosphate  (cytosol)
   Genes: NOEMGP_03145

2. Adenosylcobalamin 5'-phosphate synthase, EC 2.7.8.26
   alpha-Ribazole + Adenosylcobinamide-GDP <=> H+ + GMP + Calomide  (cytosol)
   Genes: NOEMGP_03135

3. Nicotinate-nucleotide 5-hydroxybenzimidazole phosphoribosyltransferase, EC 2.4.2.21
   Nicotinate ribonucleotide + 5-hydroxybenzimidazole => H+ + Niacin + N1-(5-Phospho-alpha-D-ribosyl)-5-hydroxybenzimidazole  (cytosol)
   Genes: NOEMGP_03145

4. adenosylcobinamide-GDP ribazoletransferase, EC 2.7.8.26
   Adenosylcobinamide-GDP + N1-(5-Phospho-alpha-D-ribosyl)-5-hydroxybenzimidazole => H+ + GMP + Coalpha-[alpha-(5-hydroxybenzimidazolyl)]-Cobeta-adenosylcobamide 5'-phosphate  (cytosol)
   Genes: NOEMGP_03135